Arginine and proline metabolism in Acetanaerobacterium elongatum CGMCC 1 5012
Subsystem of EMBL GEMs Acetanaerobacterium elongatum CGMCC 1 5012, a genome-scale metabolic model of Acetanaerobacterium elongatum CGMCC 1 5012. It holds 28 reactions and 25 genes.
The model file names no subsystems; reactions are grouped by the subsystem or pathway that their identifiers have in BiGG, VMH, KEGG or MetaCyc, so a group may be only a fragment of its pathway.

reaction | equation | compartment | EC | gene rule | PMID
Acetylornithine deacetylase | N2-Acetyl-L-ornithine + H2O → Acetate + Ornithine | cytosol | 3.5.1.16 | WP_092643580.1 | -
Ornithine carbamoyltransferase | Carbamoyl phosphate + Ornithine ⇌ L-Citrulline + H+ + Phosphate | cytosol | 2.1.3.3 | WP_092639590.1 or WP_092643126.1 | -
Argininosuccinate synthase | L-Aspartate + ATP + L-Citrulline → AMP + N(omega)-(L-Arginino)succinate + H+ + Diphosphate | cytosol | 6.3.4.5 | WP_092643140.1 | -
Argininosuccinate lyase | N(omega)-(L-Arginino)succinate ⇌ L-Arginine + Fumarate | cytosol | 4.3.2.1 | WP_092643137.1 | -
Arginine decarboxylase | L-Arginine + H+ → Agmatine + CO2 | cytosol | 4.1.1.19 | WP_092638903.1 or WP_092639333.1 | -
Agmatinase | Agmatine + H2O → Putrescine + Urea | cytosol | 3.5.3.11 | WP_092638899.1 | -
Putrescine Transaminase | 2-Oxoglutarate + Putrescine → 4-Aminobutanal + L-Glutamate | cytosol | 2.6.1.82 | - | -
Aminobutyraldehyde dehydrogenase | 4-Aminobutanal + H2O + NAD+ → 4-Aminobutanoate + 2 H+ + NADH | cytosol | 1.2.1.3 | WP_092638971.1 | -
N-acetylglutamate synthase | Acetyl-CoA + L-Glutamate → N-Acetyl-L-glutamate + CoA + H+ | cytosol | 2.3.1.1 | WP_092640159.1 or WP_092643132.1 | -
Acetylglutamate kinase | N-Acetyl-L-glutamate + ATP → N-Acetyl-L-glutamyl 5-phosphate + ADP | cytosol | 2.7.2.8 | WP_092643129.1 | -
N-acetyl-g-glutamyl-phosphate reductase | N-Acetyl-L-glutamate 5-semialdehyde + NADP+ + Phosphate ⇌ N-Acetyl-L-glutamyl 5-phosphate + H+ + NADPH | cytosol | 1.2.1.38 | WP_092643134.1 | -
Acetylornithine transaminase | N2-Acetyl-L-ornithine + 2-Oxoglutarate ⇌ N-Acetyl-L-glutamate 5-semialdehyde + L-Glutamate | cytosol | 2.6.1.11 | WP_092643158.1 | -
N-acetylornithine deacetylase | N-Acetyl-L-glutamate 5-semialdehyde + H2O → Acetate + L-Glutamate 5-semialdehyde | cytosol | - | WP_092643580.1 | -
L-glutamate 5-semialdehyde dehydratase (spontaneous) | L-Glutamate 5-semialdehyde → 1-Pyrroline-5-carboxylate + H+ + H2O | cytosol | - | none (spontaneous) | -
Pyrroline-5-carboxylate reductase | 1-Pyrroline-5-carboxylate + 2 H+ + NADPH → NADP+ + L-Proline | cytosol | 1.5.1.2 | WP_092640484.1 | -
Glutamate 5-kinase | ATP + L-Glutamate → ADP + L-Glutamate 5-phosphate | cytosol | 2.7.2.11 | WP_092643452.1 | -
Glutamate-5-semialdehyde dehydrogenase | L-Glutamate 5-phosphate + H+ + NADPH → L-Glutamate 5-semialdehyde + NADP+ + Phosphate | cytosol | 1.2.1.41 | WP_092643455.1 | -
Spermidine synthase | S-Adenosylmethioninamine + Putrescine → 5-Methylthioadenosine + H+ + Spermidine | cytosol | 2.5.1.16 | WP_092638901.1 | -
Methylthioadenosine nucleosidase | 5-Methylthioadenosine + H2O → 5-Methylthio-D-ribose + Adenine | cytosol | 3.2.2.9 | WP_092640756.1 | -
5-methylthioribose kinase | 5-Methylthio-D-ribose + ATP → ADP + H+ + 5-Methylthio-5-deoxy-D-ribose 1-phosphate | cytosol | 2.7.1.100 | WP_092640323.1 | -
5-methylthioribose-1-phosphate isomerase | 5-Methylthio-5-deoxy-D-ribose 1-phosphate ⇌ 5-Methylthio-5-deoxy-D-ribulose 1-phosphate | cytosol | 5.3.1.23 | WP_092640325.1 | -
5-Methylthio-5-deoxy-D-ribulose 1-phosphate dehydratase | 5-Methylthio-5-deoxy-D-ribulose 1-phosphate → H2O + 2,3-diketo-5-methylthio-1-phosphopentane | cytosol | 4.2.1.109 | - | -
2,3-diketo-5-methylthio-1-phosphopentane degradation reaction | 3 H2O + 2 NAD+ + 2,3-diketo-5-methylthio-1-phosphopentane → Formate + 4 H+ + 2 NADH + Phosphate + 2-keto-4-methylthiobutyrate | cytosol | - | - | -
Ornithine Decarboxylase | H+ + Ornithine → CO2 + Putrescine | cytosol | 4.1.1.17 | WP_092638903.1 or WP_092639333.1 | -
Ornithine transaminase | 2-Oxoglutarate + Ornithine → L-Glutamate + L-Glutamate 5-semialdehyde | cytosol | 2.6.1.13 | WP_092643158.1 | -
Adenosylmethionine decarboxylase | S-Adenosyl-L-methionine + H+ → S-Adenosylmethioninamine + CO2 | cytosol | 4.1.1.50 | WP_092638905.1 | -
Aminopeptidase (pro-gly) | H2O + L-Prolinylglycine → Glycine + L-Proline | cytosol | - | WP_092639936.1 | -
Carbamoyl-phosphate synthase (glutamine-hydrolysing) | 2 ATP + L-Glutamine + H2O + Bicarbonate → 2 ADP + Carbamoyl phosphate + L-Glutamate + 2 H+ + Phosphate | cytosol | 6.3.5.5 | WP_092642971.1 and WP_092642974.1 | -

Genes: WP_092638971.1, WP_092643129.1, WP_092640159.1, WP_092643132.1, WP_092643580.1, WP_092643158.1, WP_092638905.1, WP_092638899.1, WP_092643134.1, WP_092639936.1, WP_092638903.1, WP_092639333.1, WP_092643137.1, WP_092643140.1, WP_092642971.1, WP_092642974.1, WP_092643455.1, WP_092643452.1, WP_092640756.1, WP_092640325.1, WP_092640323.1, WP_092639590.1, WP_092643126.1, WP_092640484.1, WP_092638901.1